One subsystem of blankName (saracardoso/Metabolic_Models), a genome-scale metabolic model of Homo sapiens: 59 reactions and 22 genes.

- CMP-N-acetylneuraminate + l2fn2m2masn → CMP + H+ + keratan sulfate I biosynthesis, precursor 1 in the Golgi apparatus. MAR07335 (EC 2.4.99.6), encoded by ST3GAL4 or ST3GAL3. MetaNetX MNXR104124. Closed in the default model.
- keratan sulfate I biosynthesis, precursor 1 + UDP-N-acetylglucosamine → H+ + keratan sulfate I biosynthesis, precursor 2 + UDP in the Golgi apparatus. MAR07336, encoded by B3GNT7 or B3GNT2 or B4GAT1 or QTGAL or B3GNT4 or B3GNT8 or B3GNT3. MetaNetX MNXR95518. Closed in the default model.
- keratan sulfate I biosynthesis, precursor 2 + UDP-galactose → H+ + keratan sulfate I biosynthesis, precursor 3 + UDP in the Golgi apparatus. MAR07337, encoded by B4GALT1 or B4GALT2 or B4GALT5 or B4GALT3. MetaNetX MNXR99818. Closed in the default model.
- keratan sulfate I biosynthesis, precursor 3 + UDP-N-acetylglucosamine → H+ + keratan sulfate I biosynthesis, precursor 4 + UDP in the Golgi apparatus. MAR07338, encoded by B3GNT7 or B3GNT2 or B4GAT1 or QTGAL or B3GNT4 or B3GNT8 or B3GNT3. MetaNetX MNXR95519. Closed in the default model.
- keratan sulfate I biosynthesis, precursor 4 + PAPS → H+ + keratan sulfate I biosynthesis, precursor 5 + PAP in the Golgi apparatus. MAR07339 (EC 2.8.2.-), encoded by CHST5 or CHST4 or CHST2 or CHST6. MetaNetX MNXR104203. Closed in the default model.
- keratan sulfate I biosynthesis, precursor 5 + UDP-galactose → H+ + keratan sulfate I biosynthesis, precursor 6 + UDP in the Golgi apparatus. MAR07340, encoded by B4GALT1 or B4GALT2 or B4GALT5 or B4GALT3. MetaNetX MNXR99819. Closed in the default model.
- keratan sulfate I biosynthesis, precursor 6 + UDP-N-acetylglucosamine → H+ + keratan sulfate I biosynthesis, precursor 7 + UDP in the Golgi apparatus. MAR07341, encoded by B3GNT7 or B3GNT2 or B4GAT1 or QTGAL or B3GNT4 or B3GNT8 or B3GNT3. MetaNetX MNXR95520. Closed in the default model.
- keratan sulfate I biosynthesis, precursor 7 + PAPS → H+ + keratan sulfate I biosynthesis, precursor 8 + PAP in the Golgi apparatus. MAR07342 (EC 2.8.2.-), encoded by CHST5 or CHST4 or CHST2 or CHST6. MetaNetX MNXR104204. Closed in the default model.
- keratan sulfate I biosynthesis, precursor 8 + UDP-galactose → H+ + keratan sulfate I biosynthesis, precursor 9 + UDP in the Golgi apparatus. MAR07343, encoded by B4GALT1 or B4GALT2 or B4GALT5 or B4GALT3. MetaNetX MNXR99820. Closed in the default model.
- keratan sulfate I biosynthesis, precursor 9 + UDP-N-acetylglucosamine → H+ + keratan sulfate I biosynthesis, precursor 10 + UDP in the Golgi apparatus. MAR07344, encoded by B3GNT7 or B3GNT2 or B4GAT1 or QTGAL or B3GNT4 or B3GNT8 or B3GNT3. MetaNetX MNXR95521. Closed in the default model.
- keratan sulfate I biosynthesis, precursor 10 + PAPS → H+ + keratan sulfate I biosynthesis, precursor 11 + PAP in the Golgi apparatus. MAR07345 (EC 2.8.2.-), encoded by CHST5 or CHST4 or CHST2 or CHST6. MetaNetX MNXR104205. Closed in the default model.
- keratan sulfate I biosynthesis, precursor 11 + UDP-galactose → H+ + keratan sulfate I biosynthesis, precursor 12 + UDP in the Golgi apparatus. MAR07346, encoded by B4GALT1 or B4GALT2 or B4GALT5 or B4GALT3. MetaNetX MNXR99821. Closed in the default model.
- keratan sulfate I biosynthesis, precursor 12 + UDP-N-acetylglucosamine → H+ + keratan sulfate I biosynthesis, precursor 13 + UDP in the Golgi apparatus. MAR07347, encoded by B3GNT7 or B3GNT2 or B4GAT1 or QTGAL or B3GNT4 or B3GNT8 or B3GNT3. MetaNetX MNXR95522. Closed in the default model.
- keratan sulfate I biosynthesis, precursor 13 + PAPS → H+ + keratan sulfate I biosynthesis, precursor 14 + PAP in the Golgi apparatus. MAR07348 (EC 2.8.2.-), encoded by CHST5 or CHST4 or CHST2 or CHST6. MetaNetX MNXR104206. Closed in the default model.
- keratan sulfate I biosynthesis, precursor 14 + UDP-galactose → H+ + keratan sulfate I biosynthesis, precursor 15 + UDP in the Golgi apparatus. MAR07349, encoded by B4GALT1 or B4GALT2 or B4GALT5 or B4GALT3. MetaNetX MNXR99802. Closed in the default model.
- keratan sulfate I biosynthesis, precursor 15 + UDP-N-acetylglucosamine → H+ + keratan sulfate I biosynthesis, precursor 16 + UDP in the Golgi apparatus. MAR07350, encoded by B3GNT7 or B3GNT2 or B4GAT1 or QTGAL or B3GNT4 or B3GNT8 or B3GNT3. MetaNetX MNXR95523. Closed in the default model.
- keratan sulfate I biosynthesis, precursor 16 + PAPS → H+ + keratan sulfate I biosynthesis, precursor 17 + PAP in the Golgi apparatus. MAR07351 (EC 2.8.2.-), encoded by CHST5 or CHST4 or CHST2 or CHST6. MetaNetX MNXR104207. Closed in the default model.
- keratan sulfate I biosynthesis, precursor 17 + UDP-galactose → H+ + keratan sulfate I biosynthesis, precursor 18 + UDP in the Golgi apparatus. MAR07352, encoded by B4GALT1 or B4GALT2 or B4GALT5 or B4GALT3. MetaNetX MNXR99803. Closed in the default model.
- keratan sulfate I biosynthesis, precursor 18 + UDP-N-acetylglucosamine → H+ + keratan sulfate I biosynthesis, precursor 19 + UDP in the Golgi apparatus. MAR07353, encoded by B3GNT7 or B3GNT2 or B4GAT1 or QTGAL or B3GNT4 or B3GNT8 or B3GNT3. MetaNetX MNXR95506. Closed in the default model.
- keratan sulfate I biosynthesis, precursor 19 + PAPS → H+ + keratan sulfate I biosynthesis, precursor 20 + PAP in the Golgi apparatus. MAR07354 (EC 2.8.2.-), encoded by CHST5 or CHST4 or CHST2 or CHST6. MetaNetX MNXR104208. Closed in the default model.
- keratan sulfate I biosynthesis, precursor 20 + UDP-galactose → H+ + keratan sulfate I biosynthesis, precursor 21 + UDP in the Golgi apparatus. MAR07355, encoded by B4GALT1 or B4GALT2 or B4GALT5 or B4GALT3. MetaNetX MNXR99804. Closed in the default model.
- keratan sulfate I biosynthesis, precursor 21 + UDP-N-acetylglucosamine → H+ + keratan sulfate I biosynthesis, precursor 22 + UDP in the Golgi apparatus. MAR07356, encoded by B3GNT7 or B3GNT2 or B4GAT1 or QTGAL or B3GNT4 or B3GNT8 or B3GNT3. MetaNetX MNXR95507. Closed in the default model.
- keratan sulfate I biosynthesis, precursor 22 + PAPS → H+ + keratan sulfate I biosynthesis, precursor 23 + PAP in the Golgi apparatus. MAR07357 (EC 2.8.2.-), encoded by CHST5 or CHST4 or CHST2 or CHST6. MetaNetX MNXR104184. Closed in the default model.
- keratan sulfate I biosynthesis, precursor 23 + UDP-galactose → H+ + keratan sulfate I biosynthesis, precursor 24 + UDP in the Golgi apparatus. MAR07358, encoded by B4GALT1 or B4GALT2 or B4GALT5 or B4GALT3. MetaNetX MNXR99805. Closed in the default model.
- keratan sulfate I biosynthesis, precursor 24 + UDP-N-acetylglucosamine → H+ + keratan sulfate I biosynthesis, precursor 25 + UDP in the Golgi apparatus. MAR07359, encoded by B3GNT7 or B3GNT2 or B4GAT1 or QTGAL or B3GNT4 or B3GNT8 or B3GNT3. MetaNetX MNXR95508. Closed in the default model.
- keratan sulfate I biosynthesis, precursor 25 + PAPS → H+ + keratan sulfate I biosynthesis, precursor 26 + PAP in the Golgi apparatus. MAR07360 (EC 2.8.2.-), encoded by CHST5 or CHST4 or CHST2 or CHST6. MetaNetX MNXR104185. Closed in the default model.
- keratan sulfate I biosynthesis, precursor 26 + UDP-galactose → H+ + keratan sulfate I biosynthesis, precursor 27 + UDP in the Golgi apparatus. MAR07361, encoded by B4GALT1 or B4GALT2 or B4GALT5 or B4GALT3. MetaNetX MNXR99806. Closed in the default model.
- keratan sulfate I biosynthesis, precursor 27 + UDP-N-acetylglucosamine → H+ + keratan sulfate I biosynthesis, precursor 28 + UDP in the Golgi apparatus. MAR07362, encoded by B3GNT7 or B3GNT2 or B4GAT1 or QTGAL or B3GNT4 or B3GNT8 or B3GNT3. MetaNetX MNXR95509. Closed in the default model.
- keratan sulfate I biosynthesis, precursor 28 + PAPS → H+ + keratan sulfate I biosynthesis, precursor 29 + PAP in the Golgi apparatus. MAR07363 (EC 2.8.2.-), encoded by CHST5 or CHST4 or CHST2 or CHST6. MetaNetX MNXR104186. Closed in the default model.
- keratan sulfate I biosynthesis, precursor 29 + UDP-galactose → H+ + keratan sulfate I biosynthesis, precursor 30 + UDP in the Golgi apparatus. MAR07364, encoded by B4GALT1 or B4GALT2 or B4GALT5 or B4GALT3. MetaNetX MNXR99807. Closed in the default model.
- keratan sulfate I biosynthesis, precursor 30 + UDP-N-acetylglucosamine → H+ + keratan sulfate I biosynthesis, precursor 31 + UDP in the Golgi apparatus. MAR07365, encoded by B3GNT7 or B3GNT2 or B4GAT1 or QTGAL or B3GNT4 or B3GNT8 or B3GNT3. MetaNetX MNXR95510. Closed in the default model.
- keratan sulfate I biosynthesis, precursor 31 + PAPS → H+ + keratan sulfate I biosynthesis, precursor 32 + PAP in the Golgi apparatus. MAR07366 (EC 2.8.2.-), encoded by CHST5 or CHST4 or CHST2 or CHST6. MetaNetX MNXR104187. Closed in the default model.
- keratan sulfate I biosynthesis, precursor 32 + UDP-galactose → H+ + keratan sulfate I biosynthesis, precursor 33 + UDP in the Golgi apparatus. MAR07367, encoded by B4GALT1 or B4GALT2 or B4GALT5 or B4GALT3. MetaNetX MNXR99808. Closed in the default model.
- keratan sulfate I biosynthesis, precursor 33 + UDP-N-acetylglucosamine → H+ + keratan sulfate I biosynthesis, precursor 34 + UDP in the Golgi apparatus. MAR07368, encoded by B3GNT7 or B3GNT2 or B4GAT1 or QTGAL or B3GNT4 or B3GNT8 or B3GNT3. MetaNetX MNXR95511. Closed in the default model.
- keratan sulfate I biosynthesis, precursor 34 + PAPS → H+ + keratan sulfate I biosynthesis, precursor 35 + PAP in the Golgi apparatus. MAR07369 (EC 2.8.2.-), encoded by CHST5 or CHST4 or CHST2 or CHST6. MetaNetX MNXR104188. Closed in the default model.
- keratan sulfate I biosynthesis, precursor 35 + UDP-galactose → H+ + keratan sulfate I biosynthesis, precursor 36 + UDP in the Golgi apparatus. MAR07370, encoded by B4GALT1 or B4GALT2 or B4GALT5 or B4GALT3. MetaNetX MNXR99809. Closed in the default model.
- keratan sulfate I biosynthesis, precursor 36 + PAPS → H+ + keratan sulfate I + PAP in the Golgi apparatus. MAR07371 (EC 2.8.2.17, 2.8.2.21), encoded by CHST3 or CHST7 or CHST1. MetaNetX MNXR104189. Closed in the default model.
- CMP-N-acetylneuraminate + core 2 → CMP + H+ + keratan sulfate II biosynthesis, precursor 1 in the Golgi apparatus. MAR07442 (EC 2.4.99.4), encoded by ST3GAL1 or ST3GAL4 or ST3GAL2. MetaNetX MNXR104123.
- keratan sulfate II biosynthesis, precursor 1 + UDP-galactose → H+ + keratan sulfate II biosynthesis, precursor 2 + UDP in the Golgi apparatus. MAR07443, encoded by B4GALT1 or B4GALT2 or B4GALT5 or B4GALT3. MetaNetX MNXR99814.
- keratan sulfate II biosynthesis, precursor 2 + UDP-N-acetylglucosamine → H+ + keratan sulfate II biosynthesis, precursor 3 + UDP in the Golgi apparatus. MAR07444, encoded by B3GNT7 or B3GNT2 or B4GAT1 or QTGAL or B3GNT4 or B3GNT8 or B3GNT3. MetaNetX MNXR95515.
- keratan sulfate II biosynthesis, precursor 3 + UDP-galactose → H+ + keratan sulfate II biosynthesis, precursor 4 + UDP in the Golgi apparatus. MAR07445, encoded by B4GALT1 or B4GALT2 or B4GALT5 or B4GALT3. MetaNetX MNXR99815.
- keratan sulfate II biosynthesis, precursor 4 + UDP-N-acetylglucosamine → H+ + keratan sulfate II biosynthesis, precursor 5 + UDP in the Golgi apparatus. MAR07446, encoded by B3GNT7 or B3GNT2 or B4GAT1 or QTGAL or B3GNT4 or B3GNT8 or B3GNT3. MetaNetX MNXR95516.
- keratan sulfate II biosynthesis, precursor 5 + PAPS → H+ + keratan sulfate II biosynthesis, precursor 6 + PAP in the Golgi apparatus. MAR07447 (EC 2.8.2.-), encoded by CHST5 or CHST4 or CHST2 or CHST6. MetaNetX MNXR104194.
- keratan sulfate II biosynthesis, precursor 6 + UDP-galactose → H+ + keratan sulfate II biosynthesis, precursor 7 + UDP in the Golgi apparatus. MAR07448, encoded by B4GALT1 or B4GALT2 or B4GALT5 or B4GALT3. MetaNetX MNXR99816.
- keratan sulfate II biosynthesis, precursor 7 + UDP-N-acetylglucosamine → H+ + keratan sulfate II biosynthesis, precursor 8 + UDP in the Golgi apparatus. MAR07449, encoded by B3GNT7 or B3GNT2 or B4GAT1 or QTGAL or B3GNT4 or B3GNT8 or B3GNT3. MetaNetX MNXR95517.
- keratan sulfate II biosynthesis, precursor 8 + PAPS → H+ + keratan sulfate II biosynthesis, precursor 9 + PAP in the Golgi apparatus. MAR07450 (EC 2.8.2.-), encoded by CHST5 or CHST4 or CHST2 or CHST6. MetaNetX MNXR104201.
- keratan sulfate II biosynthesis, precursor 9 + UDP-galactose → H+ + keratan sulfate II biosynthesis, precursor 10 + UDP in the Golgi apparatus. MAR07451, encoded by B4GALT1 or B4GALT2 or B4GALT5 or B4GALT3. MetaNetX MNXR99817.
- keratan sulfate II biosynthesis, precursor 10 + PAPS → H+ + keratan sulfate II (core 2-linked) + PAP in the Golgi apparatus. MAR07452 (EC 2.8.2.17, 2.8.2.21), encoded by CHST3 or CHST7 or CHST1. MetaNetX MNXR104202.
- core 4 + 2 UDP-galactose → 2 H+ + keratan sulfate II (core 4-linked), biosynthesis, precursor 1 + 2 UDP in the Golgi apparatus. MAR07471, encoded by B4GALT1 or B4GALT2 or B4GALT5 or B4GALT3. MetaNetX MNXR99810.
- CMP-N-acetylneuraminate + keratan sulfate II (core 4-linked), biosynthesis, precursor 1 → CMP + H+ + keratan sulfate II (core 4-linked), biosynthesis, precursor 2 in the Golgi apparatus. MAR07472 (EC 2.4.99.4), encoded by ST3GAL1 or ST3GAL4 or ST3GAL2. MetaNetX MNXR104125.
- keratan sulfate II (core 4-linked), biosynthesis, precursor 2 + UDP-N-acetylglucosamine → H+ + keratan sulfate II (core 4-linked), biosynthesis, precursor 3 + UDP in the Golgi apparatus. MAR07473, encoded by B3GNT7 or B3GNT2 or B4GAT1 or QTGAL or B3GNT4 or B3GNT8 or B3GNT3. MetaNetX MNXR95512.
- keratan sulfate II (core 4-linked), biosynthesis, precursor 3 + UDP-galactose → H+ + keratan sulfate II (core 4-linked), biosynthesis, precursor 4 + UDP in the Golgi apparatus. MAR07474, encoded by B4GALT1 or B4GALT2 or B4GALT5 or B4GALT3. MetaNetX MNXR99811.
- keratan sulfate II (core 4-linked), biosynthesis, precursor 4 + UDP-N-acetylglucosamine → H+ + keratan sulfate II (core 4-linked), biosynthesis, precursor 5 + UDP in the Golgi apparatus. MAR07475, encoded by B3GNT7 or B3GNT2 or B4GAT1 or QTGAL or B3GNT4 or B3GNT8 or B3GNT3. MetaNetX MNXR95513.
- keratan sulfate II (core 4-linked), biosynthesis, precursor 5 + PAPS → H+ + keratan sulfate II (core 4-linked), biosynthesis, precursor 6 + PAP in the Golgi apparatus. MAR07476 (EC 2.8.2.-), encoded by CHST5 or CHST4 or CHST2 or CHST6. MetaNetX MNXR104190.
- keratan sulfate II (core 4-linked), biosynthesis, precursor 6 + UDP-galactose → H+ + keratan sulfate II (core 4-linked), biosynthesis, precursor 7 + UDP in the Golgi apparatus. MAR07477, encoded by B4GALT1 or B4GALT2 or B4GALT5 or B4GALT3. MetaNetX MNXR99812.
- keratan sulfate II (core 4-linked), biosynthesis, precursor 7 + UDP-N-acetylglucosamine → H+ + keratan sulfate II (core 4-linked), biosynthesis, precursor 8 + UDP in the Golgi apparatus. MAR07478, encoded by B3GNT7 or B3GNT2 or B4GAT1 or QTGAL or B3GNT4 or B3GNT8 or B3GNT3. MetaNetX MNXR95514.
- keratan sulfate II (core 4-linked), biosynthesis, precursor 8 + PAPS → H+ + keratan sulfate II (core 4-linked), biosynthesis, precursor 9 + PAP in the Golgi apparatus. MAR07479 (EC 2.8.2.-), encoded by CHST5 or CHST4 or CHST2 or CHST6. MetaNetX MNXR104191.
- keratan sulfate II (core 4-linked), biosynthesis, precursor 9 + UDP-galactose → H+ + keratan sulfate II (core 4-linked), biosynthesis, precursor 10 + UDP in the Golgi apparatus. MAR07480, encoded by B4GALT1 or B4GALT2 or B4GALT5 or B4GALT3. MetaNetX MNXR99813.
- keratan sulfate II (core 4-linked), biosynthesis, precursor 10 + PAPS → H+ + keratan sulfate II (core 4-linked) + PAP in the Golgi apparatus. MAR07481 (EC 2.8.2.17, 2.8.2.21), encoded by CHST3 or CHST7 or CHST1. MetaNetX MNXR104192.

Genes: ST3GAL4, ST3GAL3, B3GNT7, B3GNT2, B4GAT1, QTGAL, B3GNT4, B3GNT8, B3GNT3, B4GALT1, B4GALT2, B4GALT5, B4GALT3, CHST5, CHST4, CHST2, CHST6, CHST3, CHST7, CHST1, ST3GAL1, ST3GAL2

Subsystem: Keratan sulfate biosynthesis